Metabolic pathways - Rhizobium sp. 11515TR (part 1 of 9)
KEGG pathway rhr01100
Organism: Rhizobium sp. 11515TR (Prokaryotes > Bacteria > Alphaproteobacteria > Rhizobium)
Derived from the reference map by orthology, which does not show that the pathway is active here.
Class: Pathway map

Fatty acid biosynthesis, elongation (module M00083, complete in this genome):
1) Acetyl-[acyl-carrier protein] + Malonyl-[acyl-carrier protein] <=> Acetoacetyl-[acp]. Acetyl-[acyl-carrier protein] + Malonyl-[acyl-carrier protein] <=> Acetoacetyl-[acp] + CO2 + Acyl-carrier protein (R04355, EC 2.3.1.179, 2.3.1.41). Catalysed by 3-oxoacyl-[acyl-carrier-protein] synthase I: CKA34_03495; 3-oxoacyl-[acyl-carrier-protein] synthase II: fabF (CKA34_09250), fabF (CKA34_12480), CKA34_13945, CKA34_13950.
2) Acetoacetyl-[acp] <=> (3R)-3-Hydroxybutanoyl-[acyl-carrier protein]. (3R)-3-Hydroxybutanoyl-[acyl-carrier protein] + NADP+ <=> Acetoacetyl-[acp] + NADPH + H+ (R04533, EC 1.1.1.100). Catalysed by 3-oxoacyl-[acyl-carrier protein] reductase: CKA34_02180, CKA34_02710, CKA34_08680, fabG (CKA34_09240), CKA34_09865, CKA34_14585, CKA34_17215, CKA34_19575, CKA34_20595, CKA34_24830, CKA34_24835, CKA34_26040, CKA34_27725, CKA34_27755, CKA34_28675, CKA34_29800, fabG (CKA34_30315), CKA34_32285.
3) (3R)-3-Hydroxybutanoyl-[acyl-carrier protein] <=> But-2-enoyl-[acyl-carrier protein]. (3R)-3-Hydroxybutanoyl-[acyl-carrier protein] <=> But-2-enoyl-[acyl-carrier protein] + H2O (R04428, EC 4.2.1.59). Catalysed by 3-hydroxyacyl-[acyl-carrier protein] dehydratase / trans-2-decenoyl-[acyl-carrier protein] isomerase: fabA (CKA34_03490); 3-hydroxyacyl-[acyl-carrier-protein] dehydratase: fabZ (CKA34_11985), CKA34_13955.
4) But-2-enoyl-[acyl-carrier protein] <=> Butyryl-[acp]. Butyryl-[acp] + NAD+ <=> But-2-enoyl-[acyl-carrier protein] + NADH + H+ (R04429, EC 1.3.1.9). Catalysed by enoyl-[acyl-carrier protein] reductase I: CKA34_03500, CKA34_07625. Alternatively: Butyryl-[acp] + NADP+ <=> But-2-enoyl-[acyl-carrier protein] + NADPH + H+ (R04430, EC 1.3.1.10). Catalysed by enoyl-[acyl-carrier protein] reductase I: CKA34_03500, CKA34_07625.
5) Butyryl-[acp] + Malonyl-[acyl-carrier protein] <=> 3-Oxohexanoyl-[acp]. Butyryl-[acp] + Malonyl-[acyl-carrier protein] <=> 3-Oxohexanoyl-[acp] + CO2 + Acyl-carrier protein (R04952, EC 2.3.1.179, 2.3.1.41). Catalysed by 3-oxoacyl-[acyl-carrier-protein] synthase I: CKA34_03495; 3-oxoacyl-[acyl-carrier-protein] synthase II: fabF, CKA34_13945, CKA34_13950.
6) 3-Oxohexanoyl-[acp] <=> (3R)-3-Hydroxyhexanoyl-[acyl-carrier protein]. (3R)-3-Hydroxyhexanoyl-[acyl-carrier protein] + NADP+ <=> 3-Oxohexanoyl-[acp] + NADPH + H+ (R04953, EC 1.1.1.100). Catalysed by 3-oxoacyl-[acyl-carrier protein] reductase: CKA34_02180, CKA34_02710, CKA34_08680, fabG, CKA34_09865, CKA34_14585, CKA34_17215, CKA34_19575, CKA34_20595, CKA34_24830, CKA34_24835, CKA34_26040, CKA34_27725, CKA34_27755, CKA34_28675, CKA34_29800, CKA34_32285.
7) (3R)-3-Hydroxyhexanoyl-[acyl-carrier protein] <=> trans-Hex-2-enoyl-[acp]. (3R)-3-Hydroxyhexanoyl-[acyl-carrier protein] <=> trans-Hex-2-enoyl-[acp] + H2O (R04954, EC 4.2.1.59). Catalysed by 3-hydroxyacyl-[acyl-carrier protein] dehydratase / trans-2-decenoyl-[acyl-carrier protein] isomerase: fabA; 3-hydroxyacyl-[acyl-carrier-protein] dehydratase: fabZ, CKA34_13955.
8) trans-Hex-2-enoyl-[acp] <=> Hexanoyl-[acp]. Hexanoyl-[acp] + NAD+ <=> trans-Hex-2-enoyl-[acp] + NADH + H+ (R04955, EC 1.3.1.9). Catalysed by enoyl-[acyl-carrier protein] reductase I: CKA34_03500, CKA34_07625. Alternatively: Hexanoyl-[acp] + NADP+ <=> trans-Hex-2-enoyl-[acp] + NADPH + H+ (R04956, EC 1.3.1.10). Catalysed by enoyl-[acyl-carrier protein] reductase I: CKA34_03500, CKA34_07625.
9) Hexanoyl-[acp] + Malonyl-[acyl-carrier protein] <=> 3-Oxooctanoyl-[acp]. Hexanoyl-[acp] + Malonyl-[acyl-carrier protein] <=> 3-Oxooctanoyl-[acp] + CO2 + Acyl-carrier protein (R04957, EC 2.3.1.179, 2.3.1.41). Catalysed by 3-oxoacyl-[acyl-carrier-protein] synthase I: CKA34_03495; 3-oxoacyl-[acyl-carrier-protein] synthase II: fabF, CKA34_13945, CKA34_13950.
10) 3-Oxooctanoyl-[acp] <=> (3R)-3-Hydroxyoctanoyl-[acyl-carrier protein]. (3R)-3-Hydroxyoctanoyl-[acyl-carrier protein] + NADP+ <=> 3-Oxooctanoyl-[acp] + NADPH + H+ (R04536, EC 1.1.1.100). Catalysed by 3-oxoacyl-[acyl-carrier protein] reductase: CKA34_02180, CKA34_02710, CKA34_08680, fabG, CKA34_09865, CKA34_14585, CKA34_17215, CKA34_19575, CKA34_20595, CKA34_24830, CKA34_24835, CKA34_26040, CKA34_27725, CKA34_27755, CKA34_28675, CKA34_29800, CKA34_32285.
11) (3R)-3-Hydroxyoctanoyl-[acyl-carrier protein] <=> trans-Oct-2-enoyl-[acp]. (3R)-3-Hydroxyoctanoyl-[acyl-carrier protein] <=> trans-Oct-2-enoyl-[acp] + H2O (R04537, EC 4.2.1.59). Catalysed by 3-hydroxyacyl-[acyl-carrier protein] dehydratase / trans-2-decenoyl-[acyl-carrier protein] isomerase: fabA; 3-hydroxyacyl-[acyl-carrier-protein] dehydratase: fabZ, CKA34_13955.
12) trans-Oct-2-enoyl-[acp] <=> Octanoyl-[acp]. Octanoyl-[acp] + NAD+ <=> trans-Oct-2-enoyl-[acp] + NADH + H+ (R04958, EC 1.3.1.9). Catalysed by enoyl-[acyl-carrier protein] reductase I: CKA34_03500, CKA34_07625. Alternatively: Octanoyl-[acp] + NADP+ <=> trans-Oct-2-enoyl-[acp] + NADPH + H+ (R04959, EC 1.3.1.10). Catalysed by enoyl-[acyl-carrier protein] reductase I: CKA34_03500, CKA34_07625.
13) Octanoyl-[acp] + Malonyl-[acyl-carrier protein] <=> 3-Oxodecanoyl-[acp]. Octanoyl-[acp] + Malonyl-[acyl-carrier protein] <=> 3-Oxodecanoyl-[acp] + CO2 + Acyl-carrier protein (R04960, EC 2.3.1.179, 2.3.1.41). Catalysed by 3-oxoacyl-[acyl-carrier-protein] synthase I: CKA34_03495; 3-oxoacyl-[acyl-carrier-protein] synthase II: fabF, CKA34_13945, CKA34_13950.
14) 3-Oxodecanoyl-[acp] <=> (3R)-3-Hydroxydecanoyl-[acyl-carrier protein]. (3R)-3-Hydroxydecanoyl-[acyl-carrier protein] + NADP+ <=> 3-Oxodecanoyl-[acp] + NADPH (R04534, EC 1.1.1.100). Catalysed by 3-oxoacyl-[acyl-carrier protein] reductase: CKA34_02180, CKA34_02710, CKA34_08680, fabG, CKA34_09865, CKA34_14585, CKA34_17215, CKA34_19575, CKA34_20595, CKA34_24830, CKA34_24835, CKA34_26040, CKA34_27725, CKA34_27755, CKA34_28675, CKA34_29800, CKA34_32285.
15) (3R)-3-Hydroxydecanoyl-[acyl-carrier protein] <=> trans-Dec-2-enoyl-[acp]. (3R)-3-Hydroxydecanoyl-[acyl-carrier protein] <=> trans-Dec-2-enoyl-[acp] + H2O (R04535, EC 4.2.1.59). Catalysed by 3-hydroxyacyl-[acyl-carrier protein] dehydratase / trans-2-decenoyl-[acyl-carrier protein] isomerase: fabA; 3-hydroxyacyl-[acyl-carrier-protein] dehydratase: fabZ, CKA34_13955.
16) trans-Dec-2-enoyl-[acp] <=> Decanoyl-[acp]. Decanoyl-[acp] + NAD+ <=> trans-Dec-2-enoyl-[acp] + NADH + H+ (R04961, EC 1.3.1.9). Catalysed by enoyl-[acyl-carrier protein] reductase I: CKA34_03500, CKA34_07625. Alternatively: Decanoyl-[acp] + NADP+ <=> trans-Dec-2-enoyl-[acp] + NADPH + H+ (R04962, EC 1.3.1.10). Catalysed by enoyl-[acyl-carrier protein] reductase I: CKA34_03500, CKA34_07625.
17) Decanoyl-[acp] + Malonyl-[acyl-carrier protein] <=> 3-Oxododecanoyl-[acp]. Decanoyl-[acp] + Malonyl-[acyl-carrier protein] <=> 3-Oxododecanoyl-[acp] + CO2 + Acyl-carrier protein (R04963, EC 2.3.1.179, 2.3.1.41). Catalysed by 3-oxoacyl-[acyl-carrier-protein] synthase I: CKA34_03495; 3-oxoacyl-[acyl-carrier-protein] synthase II: fabF, CKA34_13945, CKA34_13950.
18) 3-Oxododecanoyl-[acp] <=> (3R)-3-Hydroxydodecanoyl-[acyl-carrier protein]. (3R)-3-Hydroxydodecanoyl-[acyl-carrier protein] + NADP+ <=> 3-Oxododecanoyl-[acp] + NADPH + H+ (R04964, EC 1.1.1.100). Catalysed by 3-oxoacyl-[acyl-carrier protein] reductase: CKA34_02180, CKA34_02710, CKA34_08680, fabG, CKA34_09865, CKA34_14585, CKA34_17215, CKA34_19575, CKA34_20595, CKA34_24830, CKA34_24835, CKA34_26040, CKA34_27725, CKA34_27755, CKA34_28675, CKA34_29800, CKA34_32285.
19) (3R)-3-Hydroxydodecanoyl-[acyl-carrier protein] <=> trans-Dodec-2-enoyl-[acp]. (3R)-3-Hydroxydodecanoyl-[acyl-carrier protein] <=> trans-Dodec-2-enoyl-[acp] + H2O (R04965, EC 4.2.1.59). Catalysed by 3-hydroxyacyl-[acyl-carrier protein] dehydratase / trans-2-decenoyl-[acyl-carrier protein] isomerase: fabA; 3-hydroxyacyl-[acyl-carrier-protein] dehydratase: fabZ, CKA34_13955.
20) trans-Dodec-2-enoyl-[acp] <=> Dodecanoyl-[acyl-carrier protein]. Dodecanoyl-[acyl-carrier protein] + NAD+ <=> trans-Dodec-2-enoyl-[acp] + NADH + H+ (R04724, EC 1.3.1.9). Catalysed by enoyl-[acyl-carrier protein] reductase I: CKA34_03500, CKA34_07625. Alternatively: Dodecanoyl-[acyl-carrier protein] + NADP+ <=> trans-Dodec-2-enoyl-[acp] + NADPH + H+ (R04725, EC 1.3.1.10). Catalysed by enoyl-[acyl-carrier protein] reductase I: CKA34_03500, CKA34_07625.
21) Dodecanoyl-[acyl-carrier protein] + Malonyl-[acyl-carrier protein] <=> 3-Oxotetradecanoyl-[acp]. Dodecanoyl-[acyl-carrier protein] + Malonyl-[acyl-carrier protein] <=> 3-Oxotetradecanoyl-[acp] + CO2 + Acyl-carrier protein (R04726, EC 2.3.1.179, 2.3.1.41). Catalysed by 3-oxoacyl-[acyl-carrier-protein] synthase I: CKA34_03495; 3-oxoacyl-[acyl-carrier-protein] synthase II: fabF, CKA34_13945, CKA34_13950.
22) 3-Oxotetradecanoyl-[acp] <=> (3R)-3-Hydroxytetradecanoyl-[acyl-carrier protein]. (3R)-3-Hydroxytetradecanoyl-[acyl-carrier protein] + NADP+ <=> 3-Oxotetradecanoyl-[acp] + NADPH + H+ (R04566, EC 1.1.1.100). Catalysed by 3-oxoacyl-[acyl-carrier protein] reductase: CKA34_02180, CKA34_02710, CKA34_08680, fabG, CKA34_09865, CKA34_14585, CKA34_17215, CKA34_19575, CKA34_20595, CKA34_24830, CKA34_24835, CKA34_26040, CKA34_27725, CKA34_27755, CKA34_28675, CKA34_29800, CKA34_32285.
23) (3R)-3-Hydroxytetradecanoyl-[acyl-carrier protein] <=> trans-Tetradec-2-enoyl-[acp]. (3R)-3-Hydroxytetradecanoyl-[acyl-carrier protein] <=> trans-Tetradec-2-enoyl-[acp] + H2O (R04568, EC 4.2.1.59). Catalysed by 3-hydroxyacyl-[acyl-carrier protein] dehydratase / trans-2-decenoyl-[acyl-carrier protein] isomerase: fabA; 3-hydroxyacyl-[acyl-carrier-protein] dehydratase: fabZ, CKA34_13955.
24) trans-Tetradec-2-enoyl-[acp] <=> Tetradecanoyl-[acp]. Tetradecanoyl-[acp] + NAD+ <=> trans-Tetradec-2-enoyl-[acp] + NADH + H+ (R04966, EC 1.3.1.9). Catalysed by enoyl-[acyl-carrier protein] reductase I: CKA34_03500, CKA34_07625. Alternatively: Tetradecanoyl-[acp] + NADP+ <=> trans-Tetradec-2-enoyl-[acp] + NADPH + H+ (R04967, EC 1.3.1.10). Catalysed by enoyl-[acyl-carrier protein] reductase I: CKA34_03500, CKA34_07625.
25) Tetradecanoyl-[acp] + Malonyl-[acyl-carrier protein] <=> 3-Oxohexadecanoyl-[acp]. Tetradecanoyl-[acp] + Malonyl-[acyl-carrier protein] <=> 3-Oxohexadecanoyl-[acp] + CO2 + Acyl-carrier protein (R04968, EC 2.3.1.179, 2.3.1.41). Catalysed by 3-oxoacyl-[acyl-carrier-protein] synthase I: CKA34_03495; 3-oxoacyl-[acyl-carrier-protein] synthase II: fabF, CKA34_13945, CKA34_13950.
26) 3-Oxohexadecanoyl-[acp] <=> (3R)-3-Hydroxypalmitoyl-[acyl-carrier protein]. (3R)-3-Hydroxypalmitoyl-[acyl-carrier protein] + NADP+ <=> 3-Oxohexadecanoyl-[acp] + NADPH + H+ (R04543, EC 1.1.1.100). Catalysed by 3-oxoacyl-[acyl-carrier protein] reductase: CKA34_02180, CKA34_02710, CKA34_08680, fabG, CKA34_09865, CKA34_14585, CKA34_17215, CKA34_19575, CKA34_20595, CKA34_24830, CKA34_24835, CKA34_26040, CKA34_27725, CKA34_27755, CKA34_28675, CKA34_29800, CKA34_32285.
27) (3R)-3-Hydroxypalmitoyl-[acyl-carrier protein] <=> trans-Hexadec-2-enoyl-[acp]. (3R)-3-Hydroxypalmitoyl-[acyl-carrier protein] <=> trans-Hexadec-2-enoyl-[acp] + H2O (R04544, EC 4.2.1.59). Catalysed by 3-hydroxyacyl-[acyl-carrier protein] dehydratase / trans-2-decenoyl-[acyl-carrier protein] isomerase: fabA; 3-hydroxyacyl-[acyl-carrier-protein] dehydratase: fabZ, CKA34_13955.
28) trans-Hexadec-2-enoyl-[acp] <=> Hexadecanoyl-[acp]. Hexadecanoyl-[acp] + NAD+ <=> trans-Hexadec-2-enoyl-[acp] + NADH + H+ (R04969, EC 1.3.1.9). Catalysed by enoyl-[acyl-carrier protein] reductase I: CKA34_03500, CKA34_07625. Alternatively: Hexadecanoyl-[acp] + NADP+ <=> trans-Hexadec-2-enoyl-[acp] + NADPH + H+ (R04970, EC 1.3.1.10). Catalysed by enoyl-[acyl-carrier protein] reductase I: CKA34_03500, CKA34_07625.

Tetrahydrofolate biosynthesis, GTP => THF (module M00126, complete in this genome):
1) GTP <=> Formamidopyrimidine nucleoside triphosphate. GTP + H2O <=> Formamidopyrimidine nucleoside triphosphate (R00428, EC 3.5.4.16). Catalysed by GTP cyclohydrolase IA: folE (CKA34_12790), folE (CKA34_28495).
2) Formamidopyrimidine nucleoside triphosphate <=> 2,5-Diaminopyrimidine nucleoside triphosphate. Formamidopyrimidine nucleoside triphosphate + H2O <=> 2,5-Diaminopyrimidine nucleoside triphosphate + Formate (R05046, EC 3.5.4.16). Catalysed by GTP cyclohydrolase IA: folE.
3) 2,5-Diaminopyrimidine nucleoside triphosphate <=> 2,5-Diamino-6-(5'-triphosphoryl-3',4'-trihydroxy-2'-oxopentyl)-amino-4-oxopyrimidine (R05048, EC 3.5.4.16). Catalysed by GTP cyclohydrolase IA: folE.
4) 2,5-Diamino-6-(5'-triphosphoryl-3',4'-trihydroxy-2'-oxopentyl)-amino-4-oxopyrimidine <=> 7,8-Dihydroneopterin 3'-triphosphate. 7,8-Dihydroneopterin 3'-triphosphate + H2O <=> 2,5-Diamino-6-(5'-triphosphoryl-3',4'-trihydroxy-2'-oxopentyl)-amino-4-oxopyrimidine (R04639, EC 3.5.4.16). Catalysed by GTP cyclohydrolase IA: folE.
5) 7,8-Dihydroneopterin 3'-triphosphate <=> Dihydroneopterin phosphate. Reaction R04638. No gene is listed for this step.
6) Dihydroneopterin phosphate <=> 7,8-Dihydroneopterin. Reaction R04621. No gene is listed for this step.
Alternative to steps 5-6: 7,8-Dihydroneopterin 3'-triphosphate <=> 7,8-Dihydroneopterin. 7,8-Dihydroneopterin 3'-triphosphate + 3 H2O <=> 7,8-Dihydroneopterin + 3 Orthophosphate (R04620, EC 3.1.3.1). Catalysed by alkaline phosphatase: CKA34_24465; alkaline phosphatase D: CKA34_18905.
7) 7,8-Dihydroneopterin <=> 6-(Hydroxymethyl)-7,8-dihydropterin. 7,8-Dihydroneopterin <=> Glycolaldehyde + 6-(Hydroxymethyl)-7,8-dihydropterin (R03504, EC 4.1.2.25). Catalysed by 7,8-dihydroneopterin aldolase/epimerase/oxygenase: folB (CKA34_13415).
8) 6-(Hydroxymethyl)-7,8-dihydropterin <=> 6-Hydroxymethyl-7,8-dihydropterin diphosphate. ATP + 6-(Hydroxymethyl)-7,8-dihydropterin <=> AMP + 6-Hydroxymethyl-7,8-dihydropterin diphosphate (R03503, EC 2.7.6.3). Catalysed by 2-amino-4-hydroxy-6-hydroxymethyldihydropteridine diphosphokinase: folK (CKA34_13410).
9) From the product of step 7: 6-(Hydroxymethyl)-7,8-dihydropterin <=> Dihydropteroate. 6-(Hydroxymethyl)-7,8-dihydropterin + 4-Aminobenzoate <=> Dihydropteroate + H2O (R03066, EC 2.5.1.15). Catalysed by dihydropteroate synthase: folP (CKA34_13420).
10) From the product of step 8: 6-Hydroxymethyl-7,8-dihydropterin diphosphate <=> Dihydropteroate. 6-Hydroxymethyl-7,8-dihydropterin diphosphate + 4-Aminobenzoate <=> Diphosphate + Dihydropteroate (R03067, EC 2.5.1.15). Catalysed by dihydropteroate synthase: folP.
11) Dihydropteroate <=> Dihydrofolate. ATP + Dihydropteroate + L-Glutamate <=> ADP + Orthophosphate + Dihydrofolate (R02237, EC 6.3.2.12, 6.3.2.17). Catalysed by dihydrofolate synthase / folylpolyglutamate synthase: CKA34_02975, CKA34_13805.
12) Dihydrofolate <=> Tetrahydrofolate. Tetrahydrofolate + NAD+ <=> Dihydrofolate + NADH + H+ (R00936, EC 1.5.1.3). Catalysed by dihydrofolate reductase: CKA34_14475. Alternatively: Tetrahydrofolate + NADP+ <=> Dihydrofolate + NADPH + H+ (R00939, EC 1.5.1.3). Catalysed by dihydrofolate reductase: CKA34_14475.

Pentose phosphate pathway (Pentose phosphate cycle) (module M00004, complete in this genome):
1) beta-D-Glucose 6-phosphate <=> D-Glucono-1,5-lactone 6-phosphate. beta-D-Glucose 6-phosphate + NADP+ <=> D-Glucono-1,5-lactone 6-phosphate + NADPH + H+ (R02736, EC 1.1.1.363, 1.1.1.49). Catalysed by glucose-6-phosphate 1-dehydrogenase: zwf (CKA34_06610), CKA34_08270. Alternatively: beta-D-Glucose 6-phosphate + NAD+ <=> D-Glucono-1,5-lactone 6-phosphate + NADH + H+ (R10907, EC 1.1.1.363). Catalysed by glucose-6-phosphate 1-dehydrogenase: zwf, CKA34_08270.
2) D-Glucono-1,5-lactone 6-phosphate <=> 6-Phospho-D-gluconate. D-Glucono-1,5-lactone 6-phosphate + H2O <=> 6-Phospho-D-gluconate (R02035, EC 3.1.1.31). Catalysed by 6-phosphogluconolactonase: pgl (CKA34_06605); 6-phosphogluconolactonase: CKA34_20070, CKA34_29540.
3) 6-Phospho-D-gluconate <=> D-Ribulose 5-phosphate. 6-Phospho-D-gluconate + NADP+ <=> D-Ribulose 5-phosphate + CO2 + NADPH + H+ (R01528, EC 1.1.1.44). Catalysed by 6-phosphogluconate dehydrogenase: gnd (CKA34_12650), CKA34_13500. Alternatively: 6-Phospho-D-gluconate + NAD+ <=> D-Ribulose 5-phosphate + CO2 + NADH + H+ (R10221, EC 1.1.1.343). Catalysed by 6-phosphogluconate dehydrogenase: gnd, CKA34_13500.
4) D-Ribulose 5-phosphate <=> D-Xylulose 5-phosphate (R01529, EC 5.1.3.1). Catalysed by ribulose-phosphate 3-epimerase: CKA34_13160, CKA34_26330.
5) From the product of step 3: D-Ribulose 5-phosphate <=> D-Ribose 5-phosphate. D-Ribose 5-phosphate <=> D-Ribulose 5-phosphate (R01056, EC 5.3.1.6). Catalysed by ribose 5-phosphate isomerase A: CKA34_13595.
6) D-Ribose 5-phosphate + D-Xylulose 5-phosphate <=> Sedoheptulose 7-phosphate + D-Glyceraldehyde 3-phosphate. Sedoheptulose 7-phosphate + D-Glyceraldehyde 3-phosphate <=> D-Ribose 5-phosphate + D-Xylulose 5-phosphate (R01641, EC 2.2.1.1). Catalysed by transketolase: tkt (CKA34_17635), CKA34_28170, CKA34_28175, CKA34_29415, CKA34_29420.
7) Sedoheptulose 7-phosphate + D-Glyceraldehyde 3-phosphate <=> D-Erythrose 4-phosphate + D-Fructose 6-phosphate (R08575, EC 2.2.1.2). Catalysed by transaldolase: tal (CKA34_18585).
8) D-Erythrose 4-phosphate + D-Xylulose 5-phosphate <=> D-Fructose 6-phosphate + D-Glyceraldehyde 3-phosphate. D-Fructose 6-phosphate + D-Glyceraldehyde 3-phosphate <=> D-Erythrose 4-phosphate + D-Xylulose 5-phosphate (R01067, EC 2.2.1.1). Catalysed by transketolase: tkt, CKA34_28170, CKA34_28175, CKA34_29415, CKA34_29420.
9) D-Fructose 6-phosphate <=> alpha-D-Glucose 6-phosphate. alpha-D-Glucose 6-phosphate <=> D-Fructose 6-phosphate (R13199, EC 5.3.1.9). Catalysed by glucose-6-phosphate isomerase: CKA34_05820.
10) alpha-D-Glucose 6-phosphate <=> beta-D-Glucose 6-phosphate (R02739, EC 5.3.1.9). Catalysed by glucose-6-phosphate isomerase: CKA34_05820.

Citrate cycle (TCA cycle, Krebs cycle) (module M00009, complete in this genome):
1) Acetyl-CoA + Oxaloacetate <=> Citrate. Citrate + CoA <=> Acetyl-CoA + H2O + Oxaloacetate (R00351, EC 2.3.3.1). Catalysed by citrate synthase: gltA (CKA34_12005), CKA34_12665, CKA34_12670.
2) Citrate <=> Isocitrate. Citrate <=> cis-Aconitate + H2O (R01325, EC 4.2.1.3). Catalysed by aconitate hydratase: acnA (CKA34_00375). Then: Isocitrate <=> cis-Aconitate + H2O (R01900, EC 4.2.1.3). Catalysed by aconitate hydratase: acnA. Alternatively: Citrate <=> Isocitrate (R01324, EC 4.2.1.3). Catalysed by aconitate hydratase: acnA.
3) Isocitrate <=> 2-Oxoglutarate. Isocitrate + NADP+ <=> Oxalosuccinate + NADPH + H+ (R01899, EC 1.1.1.42). Catalysed by isocitrate dehydrogenase: CKA34_13335. Then: Oxalosuccinate <=> 2-Oxoglutarate + CO2 (R00268, EC 1.1.1.42). Catalysed by isocitrate dehydrogenase: CKA34_13335. Alternatively: Isocitrate + NADP+ <=> 2-Oxoglutarate + CO2 + NADPH + H+ (R00267, EC 1.1.1.42). Catalysed by isocitrate dehydrogenase: CKA34_13335.
4) 2-Oxoglutarate + Enzyme N6-(lipoyl)lysine => [Dihydrolipoyllysine-residue succinyltransferase] S-succinyldihydrolipoyllysine. 2-Oxoglutarate + Thiamin diphosphate <=> 3-Carboxy-1-hydroxypropyl-ThPP + CO2 (R00621, EC 1.2.4.2). Catalysed by 2-oxoglutarate dehydrogenase E1 component: CKA34_00110. Then: 3-Carboxy-1-hydroxypropyl-ThPP + Enzyme N6-(lipoyl)lysine <=> [Dihydrolipoyllysine-residue succinyltransferase] S-succinyldihydrolipoyllysine + Thiamin diphosphate (R03316, EC 1.2.4.2). Catalysed by 2-oxoglutarate dehydrogenase E1 component: CKA34_00110. Alternatively: 2-Oxoglutarate + Enzyme N6-(lipoyl)lysine <=> [Dihydrolipoyllysine-residue succinyltransferase] S-succinyldihydrolipoyllysine + CO2 (R01700, EC 1.2.4.2). Catalysed by 2-oxoglutarate dehydrogenase E1 component: CKA34_00110.
5) [Dihydrolipoyllysine-residue succinyltransferase] S-succinyldihydrolipoyllysine => Succinyl-CoA + Enzyme N6-(dihydrolipoyl)lysine. Succinyl-CoA + Enzyme N6-(dihydrolipoyl)lysine <=> CoA + [Dihydrolipoyllysine-residue succinyltransferase] S-succinyldihydrolipoyllysine (R02570, EC 2.3.1.61). Catalysed by 2-oxoglutarate dehydrogenase E2 component (dihydrolipoamide succinyltransferase): CKA34_00100, CKA34_24885.
6) Enzyme N6-(dihydrolipoyl)lysine <=> Enzyme N6-(lipoyl)lysine. Enzyme N6-(dihydrolipoyl)lysine + NAD+ <=> Enzyme N6-(lipoyl)lysine + NADH + H+ (R07618, EC 1.8.1.4). Catalysed by dihydrolipoyl dehydrogenase: CKA34_00075, lpdA (CKA34_12060), lpdA (CKA34_29690).
7) Succinyl-CoA <=> Succinate. ATP + Succinate + CoA <=> ADP + Orthophosphate + Succinyl-CoA (R00405, EC 6.2.1.5). Catalysed by succinyl-CoA synthetase alpha subunit: CKA34_00115; succinyl-CoA synthetase beta subunit: CKA34_00125.
8) Succinate <=> Fumarate. Quinone + Succinate <=> Hydroquinone + Fumarate (R02164, EC 1.3.5.1). Catalysed by succinate dehydrogenase flavoprotein subunit: CKA34_00150; succinate dehydrogenase iron-sulfur subunit: CKA34_00145; succinate dehydrogenase cytochrome b subunit: sdhC (CKA34_00160); succinate dehydrogenase membrane anchor subunit: sdhD (CKA34_00155).
9) Fumarate <=> (S)-Malate. (S)-Malate <=> Fumarate + H2O (R01082, EC 4.2.1.2). Catalysed by fumarate hydratase, class I: CKA34_13615; fumarate hydratase, class II: fumC (CKA34_13610).
10) (S)-Malate <=> Oxaloacetate. (S)-Malate + NAD+ <=> Oxaloacetate + NADH + H+ (R00342, EC 1.1.1.37). Catalysed by malate dehydrogenase: mdh (CKA34_00130).

Valine/isoleucine biosynthesis, pyruvate => valine / 2-oxobutanoate => isoleucine (module M00019, complete in this genome):
1) Pyruvate <=> (S)-2-Acetolactate. (S)-2-Acetolactate + CO2 <=> 2 Pyruvate (R00226, EC 2.2.1.6). Catalysed by acetolactate synthase I/II/III large subunit: CKA34_02185, CKA34_03285, CKA34_14430, CKA34_14915, CKA34_23105, CKA34_28435, CKA34_30400, CKA34_30475; acetolactate synthase I/III small subunit: CKA34_14425.
2) (S)-2-Acetolactate <=> 3-Hydroxy-3-methyl-2-oxobutanoic acid (R05071, EC 1.1.1.86). Catalysed by ketol-acid reductoisomerase: CKA34_14315.
3) 3-Hydroxy-3-methyl-2-oxobutanoic acid => (R)-2,3-Dihydroxy-3-methylbutanoate. (R)-2,3-Dihydroxy-3-methylbutanoate + NADP+ <=> 3-Hydroxy-3-methyl-2-oxobutanoic acid + NADPH + H+ (R04440, EC 1.1.1.86). Catalysed by ketol-acid reductoisomerase: CKA34_14315.
Alternative to steps 2-3: (S)-2-Acetolactate => (R)-2,3-Dihydroxy-3-methylbutanoate. (R)-2,3-Dihydroxy-3-methylbutanoate + NADP+ <=> (S)-2-Acetolactate + NADPH + H+ (R04439, EC 1.1.1.86). Catalysed by ketol-acid reductoisomerase: CKA34_14315.
4) (R)-2,3-Dihydroxy-3-methylbutanoate <=> 3-Methyl-2-oxobutanoic acid. (R)-2,3-Dihydroxy-3-methylbutanoate <=> 3-Methyl-2-oxobutanoic acid + H2O (R04441, EC 4.2.1.9). Catalysed by dihydroxy-acid dehydratase: CKA34_11125.
5) 3-Methyl-2-oxobutanoic acid <=> L-Valine. L-Valine + 2-Oxoglutarate <=> 3-Methyl-2-oxobutanoic acid + L-Glutamate (R01214, EC 2.6.1.42). Catalysed by branched-chain amino acid aminotransferase: CKA34_08285, CKA34_17865.
6) New starting compound: 2-Oxobutanoate <=> (S)-2-Aceto-2-hydroxybutanoate. Pyruvate + 2-Oxobutanoate <=> (S)-2-Aceto-2-hydroxybutanoate + CO2 (R08648, EC 2.2.1.6). Catalysed by acetolactate synthase I/II/III large subunit: CKA34_02185, CKA34_03285, CKA34_14430, CKA34_14915, CKA34_23105, CKA34_28435, CKA34_30400, CKA34_30475; acetolactate synthase I/III small subunit: CKA34_14425.
7) (S)-2-Aceto-2-hydroxybutanoate <=> (R)-3-Hydroxy-3-methyl-2-oxopentanoate (R05069, EC 1.1.1.86). Catalysed by ketol-acid reductoisomerase: CKA34_14315.
8) (R)-3-Hydroxy-3-methyl-2-oxopentanoate => (R)-2,3-Dihydroxy-3-methylpentanoate. (R)-2,3-Dihydroxy-3-methylpentanoate + NADP+ <=> (R)-3-Hydroxy-3-methyl-2-oxopentanoate + NADPH + H+ (R05068, EC 1.1.1.86). Catalysed by ketol-acid reductoisomerase: CKA34_14315.
9) (R)-2,3-Dihydroxy-3-methylpentanoate <=> (S)-3-Methyl-2-oxopentanoic acid. (R)-2,3-Dihydroxy-3-methylpentanoate <=> (S)-3-Methyl-2-oxopentanoic acid + H2O (R05070, EC 4.2.1.9). Catalysed by dihydroxy-acid dehydratase: CKA34_11125.
10) (S)-3-Methyl-2-oxopentanoic acid <=> L-Isoleucine. L-Isoleucine + 2-Oxoglutarate <=> (S)-3-Methyl-2-oxopentanoic acid + L-Glutamate (R02199, EC 2.6.1.42). Catalysed by branched-chain amino acid aminotransferase: CKA34_08285, CKA34_17865.

De novo purine biosynthesis, PRPP + glutamine => IMP (module M00048, complete in this genome):
1) 5-Phospho-alpha-D-ribose 1-diphosphate + L-Glutamine <=> 5-Phosphoribosylamine. 5-Phosphoribosylamine + Diphosphate + L-Glutamate <=> L-Glutamine + 5-Phospho-alpha-D-ribose 1-diphosphate + H2O (R01072, EC 2.4.2.14). Catalysed by amidophosphoribosyltransferase: CKA34_09140.
2) 5-Phosphoribosylamine <=> 5'-Phosphoribosylglycinamide. ATP + 5-Phosphoribosylamine + Glycine <=> ADP + Orthophosphate + 5'-Phosphoribosylglycinamide (R04144, EC 6.3.4.13). Catalysed by phosphoribosylamine---glycine ligase: CKA34_07400.
3) 5'-Phosphoribosylglycinamide <=> 5'-Phosphoribosyl-N-formylglycinamide. 10-Formyltetrahydrofolate + 5'-Phosphoribosylglycinamide <=> Tetrahydrofolate + 5'-Phosphoribosyl-N-formylglycinamide (R04325, EC 2.1.2.2). Catalysed by phosphoribosylglycinamide formyltransferase 1: CKA34_08810, CKA34_09440.
4) 5'-Phosphoribosyl-N-formylglycinamide <=> 2-(Formamido)-N1-(5'-phosphoribosyl)acetamidine. ATP + 5'-Phosphoribosyl-N-formylglycinamide + L-Glutamine + H2O <=> ADP + Orthophosphate + 2-(Formamido)-N1-(5'-phosphoribosyl)acetamidine + L-Glutamate (R04463, EC 6.3.5.3). Catalysed by phosphoribosylformylglycinamidine synthase subunit PurS: CKA34_13195; phosphoribosylformylglycinamidine synthase subunit PurQ / glutaminase: CKA34_13200; phosphoribosylformylglycinamidine synthase subunit PurL: CKA34_13230.
5) 2-(Formamido)-N1-(5'-phosphoribosyl)acetamidine <=> Aminoimidazole ribotide. ATP + 2-(Formamido)-N1-(5'-phosphoribosyl)acetamidine <=> ADP + Orthophosphate + Aminoimidazole ribotide (R04208, EC 6.3.3.1). Catalysed by phosphoribosylformylglycinamidine cyclo-ligase: CKA34_09445.
6) Aminoimidazole ribotide <=> 5-Carboxyamino-1-(5-phospho-D-ribosyl)imidazole. ATP + Aminoimidazole ribotide + HCO3- <=> ADP + Orthophosphate + 5-Carboxyamino-1-(5-phospho-D-ribosyl)imidazole (R07404, EC 6.3.4.18). Catalysed by 5-(carboxyamino)imidazole ribonucleotide synthase: CKA34_17775.
7) 5-Carboxyamino-1-(5-phospho-D-ribosyl)imidazole <=> 1-(5-Phospho-D-ribosyl)-5-amino-4-imidazolecarboxylate (R07405, EC 5.4.99.18). Catalysed by 5-(carboxyamino)imidazole ribonucleotide mutase: purE (CKA34_17770).
8) 1-(5-Phospho-D-ribosyl)-5-amino-4-imidazolecarboxylate <=> 1-(5'-Phosphoribosyl)-5-amino-4-(N-succinocarboxamide)-imidazole. ATP + 1-(5-Phospho-D-ribosyl)-5-amino-4-imidazolecarboxylate + L-Aspartate <=> ADP + Orthophosphate + 1-(5'-Phosphoribosyl)-5-amino-4-(N-succinocarboxamide)-imidazole (R04591, EC 6.3.2.6). Catalysed by phosphoribosylaminoimidazole-succinocarboxamide synthase: CKA34_03755, CKA34_13190.
9) 1-(5'-Phosphoribosyl)-5-amino-4-(N-succinocarboxamide)-imidazole <=> 1-(5'-Phosphoribosyl)-5-amino-4-imidazolecarboxamide. 1-(5'-Phosphoribosyl)-5-amino-4-(N-succinocarboxamide)-imidazole <=> Fumarate + 1-(5'-Phosphoribosyl)-5-amino-4-imidazolecarboxamide (R04559, EC 4.3.2.2). Catalysed by adenylosuccinate lyase: CKA34_13170.
10) 1-(5'-Phosphoribosyl)-5-amino-4-imidazolecarboxamide <=> 1-(5'-Phosphoribosyl)-5-formamido-4-imidazolecarboxamide. 10-Formyltetrahydrofolate + 1-(5'-Phosphoribosyl)-5-amino-4-imidazolecarboxamide <=> Tetrahydrofolate + 1-(5'-Phosphoribosyl)-5-formamido-4-imidazolecarboxamide (R04560, EC 2.1.2.3). Catalysed by phosphoribosylaminoimidazolecarboxamide formyltransferase / IMP cyclohydrolase: CKA34_02755.
11) 1-(5'-Phosphoribosyl)-5-formamido-4-imidazolecarboxamide <=> IMP. IMP + H2O <=> 1-(5'-Phosphoribosyl)-5-formamido-4-imidazolecarboxamide (R01127, EC 3.5.4.10). Catalysed by phosphoribosylaminoimidazolecarboxamide formyltransferase / IMP cyclohydrolase: CKA34_02755.

Cobalamin biosynthesis, aerobic, uroporphyrinogen III => precorrin 2 => cobyrinate a,c-diamide (module M00925, complete in this genome):
1) Uroporphyrinogen III <=> Precorrin 2. 2 S-Adenosyl-L-methionine + Uroporphyrinogen III <=> 2 S-Adenosyl-L-homocysteine + Precorrin 2 (R03194, EC 2.1.1.107). Catalysed by uroporphyrin-III C-methyltransferase / precorrin-2 dehydrogenase / sirohydrochlorin ferrochelatase: cobA (CKA34_12165); uroporphyrin-III C-methyltransferase: cobA (CKA34_13985).
2) Precorrin 2 <=> Precorrin 3A. S-Adenosyl-L-methionine + Precorrin 2 <=> S-Adenosyl-L-homocysteine + Precorrin 3A + H+ (R03948, EC 2.1.1.130). Catalysed by precorrin-2/cobalt-factor-2 C20-methyltransferase: CKA34_23625.
3) Precorrin 3A <=> Precorrin 3B. Precorrin 3A + Oxygen + NADH + H+ <=> Precorrin 3B + NAD+ + H2O (R05217, EC 1.14.13.83). Catalysed by precorrin-3B synthase: cobG (CKA34_23615).
4) Precorrin 3B <=> Precorrin 4. S-Adenosyl-L-methionine + Precorrin 3B <=> S-Adenosyl-L-homocysteine + Precorrin 4 (R05180, EC 2.1.1.131). Catalysed by precorrin-3B C17-methyltransferase / cobalt-factor III methyltransferase: CKA34_23630.
5) Precorrin 4 <=> Precorrin 5. S-Adenosyl-L-methionine + Precorrin 4 <=> S-Adenosyl-L-homocysteine + Precorrin 5 (R05181, EC 2.1.1.133). Catalysed by precorrin-4/cobalt-precorrin-4 C11-methyltransferase: cobM (CKA34_23645).
6) Precorrin 5 <=> Precorrin 6X. Precorrin 6X + Acetate + S-Adenosyl-L-homocysteine <=> Precorrin 5 + S-Adenosyl-L-methionine + H2O (R05219, EC 2.1.1.152). Catalysed by precorrin-6A synthase: CKA34_23610.
7) Precorrin 6X <=> Precorrin 6Y. Precorrin 6Y + NADP+ <=> Precorrin 6X + NADPH + H+ (R05150, EC 1.3.1.54). Catalysed by precorrin-6A/cobalt-precorrin-6A reductase: CKA34_23635.
8) Precorrin 6Y <=> Precorrin 8X. 2 S-Adenosyl-L-methionine + Precorrin 6Y <=> 2 S-Adenosyl-L-homocysteine + Precorrin 8X + CO2 (R05149, EC 2.1.1.132). Catalysed by precorrin-6B C5,15-methyltransferase / cobalt-precorrin-6B C5,C15-methyltransferase: CKA34_23640.
9) Precorrin 8X <=> Hydrogenobyrinate (R05177, EC 5.4.99.61). Catalysed by precorrin-8X/cobalt-precorrin-8 methylmutase: cobH (CKA34_23620).
10) Hydrogenobyrinate <=> Hydrogenobyrinate a,c diamide. Hydrogenobyrinate + 2 L-Glutamine + 2 ATP + 2 H2O <=> Hydrogenobyrinate a,c diamide + 2 Orthophosphate + 2 L-Glutamate + 2 ADP (R05224, EC 6.3.5.9). Catalysed by cobyrinic acid a,c-diamide synthase: CKA34_13980.
11) Hydrogenobyrinate a,c diamide <=> Cob(II)yrinate a,c diamide. Hydrogenobyrinate a,c diamide + Cobalt ion + ATP + H2O <=> Cob(II)yrinate a,c diamide + Orthophosphate + ADP + H+ (R05227, EC 6.6.1.2). Catalysed by cobaltochelatase CobN: CKA34_14025; cobaltochelatase CobS: cobS (CKA34_19390); cobaltochelatase CobT: cobT (CKA34_19385).

Histidine biosynthesis, PRPP => histidine (module M00026, complete in this genome):
1) 5-Phospho-alpha-D-ribose 1-diphosphate <=> 1-(5-Phospho-D-ribosyl)-ATP. 1-(5-Phospho-D-ribosyl)-ATP + Diphosphate <=> ATP + 5-Phospho-alpha-D-ribose 1-diphosphate (R01071, EC 2.4.2.17). Catalysed by ATP phosphoribosyltransferase: hisG (CKA34_07050); ATP phosphoribosyltransferase regulatory subunit: hisZ (CKA34_07045).
2) 1-(5-Phospho-D-ribosyl)-ATP <=> Phosphoribosyl-AMP. 1-(5-Phospho-D-ribosyl)-ATP + H2O <=> Phosphoribosyl-AMP + Diphosphate (R04035, EC 3.6.1.31). Catalysed by phosphoribosyl-ATP pyrophosphohydrolase: CKA34_03060.
3) Phosphoribosyl-AMP <=> 5-(5-Phospho-D-ribosylaminoformimino)-1-(5-phosphoribosyl)-imidazole-4-carboxamide. Phosphoribosyl-AMP + H2O <=> 5-(5-Phospho-D-ribosylaminoformimino)-1-(5-phosphoribosyl)-imidazole-4-carboxamide (R04037, EC 3.5.4.19). Catalysed by phosphoribosyl-AMP cyclohydrolase: CKA34_12795.
